Glycolysis/gluconeogenesis in Parabacteroides goldsteinii dnLKV18
Subsystem of AGORA2 Parabacteroides goldsteinii dnLKV18, a genome-scale metabolic model of Parabacteroides goldsteinii dnLKV18, version 2.01. It holds 27 reactions and 44 genes.
Reactions are grouped by the subsystem they have in other AGORA2 strains.

- Acetate + ATP + CoA -> Acetyl-CoA + AMP + Diphosphate in the cytoplasm. Acetyl Coenzyme A Synthetase (EC 6.2.1.1), encoded by 1235789.3.peg.2280.
- S-Acetyldihydrolipoamide + CoA <-> Acetyl-CoA + dihydrolipoamide in the cytoplasm. pyruvate dehydrogenase (dihydrolipoamide) reversible (EC 2.3.1.12), encoded by g.31352.CDS.1172.
- dihydrolipoamide + NAD+ -> H+ + lipoamide + NADH in the cytoplasm. pyruvate dehydrogenase (dihydrolipoamide dehydrogenase) (EC 1.8.1.4), encoded by g.31352.CDS.3442 or g.31352.CDS.1049 or g.31352.CDS.727.
- Ethanol + NAD+ <-> Acetaldehyde + H+ + NADH in the cytoplasm. alcohol dehydrogenase (ethanol) (EC 1.1.1.1, 1.1.1.71), encoded by g.31352.CDS.2083 or g.31352.CDS.3458 or g.31352.CDS.2083 or g.31352.CDS.3458.
- D-Glycerate 2-phosphate <-> H2O + Phosphoenolpyruvate in the cytoplasm. Enolase (EC 4.2.1.11), encoded by 1235789.3.5702_3.peg.
- ADP + H+ + Phosphoenolpyruvate -> ATP + Pyruvate in the cytoplasm. Pyruvate Kinase (EC 2.7.1.40), encoded by 1235789.3.4105_36.peg.
- ATP + phosphate + Pyruvate -> AMP + H+ + Phosphoenolpyruvate + Diphosphate in the cytoplasm. Pyruvate,phosphate dikinase. (EC 2.7.9.1), encoded by g.31352.CDS.366.
- ATP + H2O + Pyruvate -> AMP + 2 H+ + Phosphoenolpyruvate + phosphate in the cytoplasm. phosphoenolpyruvate synthase (EC 2.7.9.2), encoded by g.31352.CDS.1982.
- ATP + D-Fructose 1-phosphate -> ADP + D-Fructose 1,6-bisphosphate + H+ in the cytoplasm. fructose-1-phosphate kinase (EC 2.7.1.56), encoded by g.31352.CDS.669.
- D-Fructose 1,6-bisphosphate <-> Dihydroxyacetone phosphate + Glyceraldehyde 3-phosphate in the cytoplasm. Fructose-Bisphosphate Aldolase (EC 4.1.2.13), encoded by 1235789.3.2311_5.peg or 1235789.3.4550_4.peg.
- Dihydroxyacetone phosphate <-> Glyceraldehyde 3-phosphate in the cytoplasm. Triose-Phosphate Isomerase (EC 5.3.1.1), encoded by 1235789.3.4880_45.peg.
- Glyceraldehyde 3-phosphate + NAD+ + phosphate <-> 3-Phospho-D-glyceroyl phosphate + H+ + NADH in the cytoplasm. Glyceraldehyde-3-Phosphate Dehydrogenase (EC 1.2.1.12, 1.2.1.59), encoded by 1235789.3.1861_11.peg.
- 3-Phospho-D-glyceroyl phosphate <-> 2,3-bisphosphonato-D-glycerate(5-) + H+ in the cytoplasm. Diphosphoglyceromutase (EC 5.4.2.4), encoded by g.31352.CDS.670.
- 3-Phospho-D-glycerate + ATP <-> 3-Phospho-D-glyceroyl phosphate + ADP in the cytoplasm. Phosphoglycerate Kinase (EC 2.7.2.3), encoded by 1235789.3.402_30.peg.
- D-Fructose 1,6-bisphosphate + H2O -> D-Fructose 6-phosphate + phosphate in the cytoplasm. Fructose-Bisphosphatase (EC 3.1.3.11), encoded by 1235789.3.2964_9.peg.
- beta-D-glucose 6-phosphate <-> D-Fructose 6-phosphate in the cytoplasm. beta-D-Glucose 6-phosphate ketol-isomerase (EC 5.3.1.9), encoded by g.31352.CDS.4238 or g.31352.CDS.4457.
- ATP + D-Fructose 6-phosphate -> ADP + D-Fructose 1,6-bisphosphate + H+ in the cytoplasm. Phosphofructokinase (EC 2.7.1.11), encoded by 1235789.3.2890_22.peg or 1235789.3.3520_22.peg.
- D-Fructose 6-phosphate + Diphosphate -> D-Fructose 1,6-bisphosphate + H+ + phosphate in the cytoplasm. Pyrophosphate--fructose 6-phosphate 1-phosphotransferase, beta subunit (EC 2.7.1.90), encoded by 1235789.3.2043_26.peg.
- D-Glucose 6-phosphate <-> D-Fructose 6-phosphate in the cytoplasm. Glucose-6-Phosphate Isomerase (EC 5.3.1.9), encoded by 1235789.3.4671_27.peg or 1235789.3.4691_27.peg or 1235789.3.4693_28.peg.
- beta D-glucose <-> D-glucose in the cytoplasm. aldose 1-epimerase (glucose), reversible (EC 5.1.3.3), encoded by g.31352.CDS.61 or g.31352.CDS.2290 or g.31352.CDS.3653.
- ATP + D-glucose -> ADP + D-Glucose 6-phosphate + H+ in the cytoplasm. Hexokinase (D-Glucose:ATP) (EC 2.7.1.1, 2.7.1.2), encoded by 1235789.3.peg.2844 or 1235789.3.peg.323 or 1235789.3.peg.4128 or 1235789.3.peg.4692.
- D-Glucose 6-phosphate <-> beta-D-glucose 6-phosphate in the cytoplasm. alpha-D-Glucose 6-phosphate ketol-isomerase (EC 5.3.1.9), encoded by g.31352.CDS.4457 or g.31352.CDS.4238.
- beta D-Glucose 1-phosphate <-> beta-D-glucose 6-phosphate in the cytoplasm. phosphoglucomutase (EC 5.4.2.2), encoded by g.31352.CDS.4529 or g.31352.CDS.4529.
- D-Glucose 1-phosphate <-> D-Glucose 6-phosphate in the cytoplasm. Phosphoglucomutase (EC 5.4.2.2, 5.4.2.5, 5.4.2.8), encoded by g.31352.CDS.5047 or g.31352.CDS.4529.
- ATP + beta D-glucose -> ADP + beta-D-glucose 6-phosphate + H+ in the cytoplasm. ATPD-glucose 6-phosphotransferase (EC 2.7.1.1), encoded by g.31352.CDS.4730 or g.31352.CDS.2841 or g.31352.CDS.264 or g.31352.CDS.4750.
- ATP + D-Tagatose 6-phosphate -> ADP + H+ + D-Tagatose 1,6-biphosphate in the cytoplasm. Phosphofructokinase (EC 2.7.1.11), encoded by g.31352.CDS.3162 or g.31352.CDS.2437 or g.31352.CDS.669.
- D-Glycerate 2-phosphate <-> 3-Phospho-D-glycerate in the cytoplasm. Phosphoglycerate Mutase (EC 5.4.2.1, 5.4.2.11, 5.4.2.12), encoded by 1235789.3.1835_33.peg or 1235789.3.4733_33.peg.

Genes: 1235789.3.peg.2280, g.31352.CDS.2083, g.31352.CDS.3458, g.31352.CDS.670, 1235789.3.5702_3.peg, 1235789.3.2311_5.peg, 1235789.3.4550_4.peg, 1235789.3.2964_9.peg, g.31352.CDS.669, g.31352.CDS.4457, g.31352.CDS.4238, g.31352.CDS.61, g.31352.CDS.2290, g.31352.CDS.3653, 1235789.3.1861_11.peg, 1235789.3.peg.2844, 1235789.3.peg.323, 1235789.3.peg.4128, 1235789.3.peg.4692, g.31352.CDS.4730, g.31352.CDS.2841, g.31352.CDS.264, g.31352.CDS.4750, g.31352.CDS.1172, g.31352.CDS.3442, g.31352.CDS.1049, g.31352.CDS.727, 1235789.3.2890_22.peg, 1235789.3.3520_22.peg, 1235789.3.2043_26.peg, g.31352.CDS.3162, g.31352.CDS.2437, 1235789.3.4671_27.peg, 1235789.3.4691_27.peg, 1235789.3.4693_28.peg, 1235789.3.402_30.peg, 1235789.3.1835_33.peg, 1235789.3.4733_33.peg, g.31352.CDS.5047, g.31352.CDS.4529, g.31352.CDS.366, g.31352.CDS.1982, 1235789.3.4105_36.peg, 1235789.3.4880_45.peg